# Cardiolipin Biosynthesis CL(18:4(6Z,9Z,12Z,15Z)/18:0/22:5(4Z,7Z,10Z,13Z,16Z)/18:0) (SMP0660174)

Organism: Rattus norvegicus
Category: Metabolite Pathway / Metabolic
Propagated by homology from SMP021959

## Summary
Cardiolipin (CL) is an important component of the inner mitochondrial membrane where it constitutes about 20% of the total lipid composition. It is essential for the optimal function of numerous enzymes that are involved in mitochondrial energy metabolism (Wikipedia). Cardiolipin biosynthesis occurs mainly in the mitochondria, but there also exists an alternative synthesis route for CDP-diacylglycerol that takes place in the endoplasmic reticulum. This second route may supplement this pathway. All membrane-localized enzymes are coloured dark green in the image. First, dihydroxyacetone phosphate (or glycerone phosphate) from glycolysis is used by the cytosolic enzyme glycerol-3-phosphate dehydrogenase [NAD(+)] to synthesize sn-glycerol 3-phosphate. Second, the mitochondrial outer membrane enzyme glycerol-3-phosphate acyltransferase esterifies an acyl-group to the sn-1 position of sn-glycerol 3-phosphate to form 1-acyl-sn-glycerol 3-phosphate (lysophosphatidic acid or LPA). Third, the enzyme 1-acyl-sn-glycerol-3-phosphate acyltransferase converts LPA into phosphatidic acid (PA or 1,2-diacyl-sn-glycerol 3-phosphate) by esterifying an acyl-group to the sn-2 position of the glycerol backbone. PA is then transferred to the inner mitochondrial membrane to continue cardiolipin synthesis. Fourth, magnesium-dependent phosphatidate cytidylyltransferase catalyzes the conversion of PA into CDP-diacylglycerol. Fifth, CDP-diacylglycerol--glycerol-3-phosphate 3-phosphatidyltransferase synthesizes phosphatidylglycerophosphate (PGP). Sixth, phosphatidylglycerophosphatase and protein-tyrosine phosphatase dephosphorylates PGP to form phosphatidylglycerol (PG). Last, cardiolipin synthase catalyzes the synthesis of cardiolipin by transferring a phosphatidyl group from a second CDP-diacylglycerol to PG. It requires a divalent metal cation cofactor.

## References
PMID 15057822, PMID 22673903, PMID 15489334, PMID 15632090